One subsystem of halo_metacycmodel_100 (Halo-GEM), a genome-scale metabolic model of an organism that the file does not name: 5 reactions and 8 genes.

1. acetyl-CoA C-acetyltransferase;acetoacetyl-CoA thiolase;acetyl-CoA acetyltransferase;acetoacetyl-CoA beta-ketothiolase, EC 2.3.1.9
   2 acetyl-CoA <=> acetoacetyl-CoA + CoA  (system)
   Genes: TD01GL000367 or TD01GL001300 or TD01GL001318

2. butyryl-CoA:acetoacetate CoA-transferase;butyrate-acetoacetate CoA-transferase, EC 2.8.3.9
   acetoacetate + butanoyl-CoA <=> acetoacetyl-CoA + butanoate  (system)
   Genes: TD01GL000277

3. acetate kinase, EC 2.7.2.1
   acetate + ATP <=> acetyl phosphate + ADP  (system)
   Genes: TD01GL000937 or TD01GL002065

4. phosphate acetyltransferase;phosphotransacetylase, EC 2.3.1.8
   acetyl-CoA + phosphate <=> acetyl phosphate + CoA  (system)
   Genes: TD01GL000936

5. 3-keto-5-aminohexanoate cleavage enzyme;3-keto,5-aminohexanoate cleavage enzyme, EC 2.3.1.247
   acetyl-CoA + (S)-5-amino-3-oxohexanoate <=> acetoacetate + (S)-3-aminobutanoyl-CoA  (system)
   Genes: TD01GL002428

Genes: TD01GL000367, TD01GL001300, TD01GL001318, TD01GL000937, TD01GL002065, TD01GL000277, TD01GL002428, TD01GL000936

Subsystem: L-lysine fermentation to acetate and butanoate